One subsystem of Path2Models BMID000000140315, a genome-scale metabolic model of Buchnera aphidicola subsp. Acyrthosiphon pisum (strain JF98): 1 reaction and 1 gene.
The model assigns no subsystems; reactions are grouped by the KEGG pathway of their KEGG reaction, so a group may be only a fragment of its pathway. Arrows are two-way because the pipeline did not curate directions.

- 2-oxoglutarate + L-tyrosine zwitterion <-> 3-(4-hydroxyphenyl)pyruvate + L-glutamate in the intracellular. L-tyrosine:2-oxoglutarate aminotransferase (EC 2.6.1.1, 2.6.1.5, 2.6.1.57, 2.6.1.9), encoded by CWU_00630. KEGG R00734.

Subsystem: Novobiocin biosynthesis